2047.689 (emmamglass/PATHGENN): genome-scale metabolic model of Rothia dentocariosa
File 2047.689.sbml in the GitHub repository emmamglass/PATHGENN.

The model has 971 reactions, 1099 metabolites and 683 genes. Metabolites by compartment: cytosol 1052, extracellular 47.
The model file names no subsystems; reactions are grouped by the subsystem or pathway that their identifiers have in BiGG, VMH, KEGG or MetaCyc, so a group may be only a fragment of its pathway.

Subsystems (reactions, genes):
- Reactions with no subsystem: 88, 101
- Purine metabolism: 70, 74
- Pyrimidine metabolism: 63, 47
- Exchange and demand reactions: 48, 0
- Transport: 41, 0
- Glycolysis / Gluconeogenesis: 29, 43
- Cysteine and methionine metabolism: 26, 28
- Fatty acid biosynthesis: 25, 15
- Porphyrin and chlorophyll metabolism: 24, 30
- Ubiquinone and other terpenoid-quinone biosynthesis: 19, 22
- Arginine and proline metabolism: 19, 16
- Glycine, serine and threonine metabolism: 19, 23
- Phenylalanine, tyrosine and tryptophan biosynthesis: 17, 21
- Valine, leucine and isoleucine biosynthesis: 17, 9
- One carbon pool by folate: 15, 12
- Valine, leucine and isoleucine degradation: 15, 12
- Alanine, aspartate and glutamate metabolism: 15, 18
- Pentose phosphate pathway: 14, 14
- Fructose and mannose metabolism: 13, 18
- Pantothenate and CoA biosynthesis: 13, 13
- Folate biosynthesis: 13, 13
- Terpenoid backbone biosynthesis: 12, 12
- Starch and sucrose metabolism: 12, 14
- Glycerophospholipid metabolism: 12, 10
- Nicotinate and nicotinamide metabolism: 11, 14
- Amino sugar and nucleotide sugar metabolism: 11, 9
- Metabolism of xenobiotics by cytochrome P450: 10, 7
- Phenylalanine metabolism: 10, 16
- Thiamine metabolism: 9, 8
- Pyruvate metabolism: 9, 12
- Riboflavin metabolism: 9, 11
- Lysine biosynthesis: 9, 11
- Chlorocyclohexane and chlorobenzene degradation: 9, 2
- Glyoxylate and dicarboxylate metabolism: 8, 18
- Methane metabolism: 8, 8
- Glutathione metabolism: 8, 11
- Galactose metabolism: 8, 13
- Steroid hormone biosynthesis: 8, 1
- Fatty Acid Degradation: 7, 11
- Tryptophan metabolism: 7, 9
- Histidine metabolism: 7, 7
- Chloroalkane and chloroalkene degradation: 7, 12
- Selenocompound metabolism: 7, 17
- Drug metabolism - other enzymes: 7, 7
- Fatty acid elongation: 7, 1
- Glycerolipid metabolism: 6, 10
- Citrate cycle (TCA cycle): 6, 11
- Peptidoglycan biosynthesis: 6, 9
- Glucosinolate biosynthesis: 6, 1
- Nitrogen metabolism: 5, 10
- beta-Alanine metabolism: 5, 6
- Limonene and pinene degradation: 5, 3
- Tyrosine metabolism: 5, 9
- Propanoate metabolism: 5, 4
- Sulfur metabolism: 5, 5
- Biosynthesis of type II polyketide products: 5, 3
- Benzoate degradation: 4, 6
- Vitamin B6 metabolism: 4, 3
- D-Glutamine and D-glutamate metabolism: 4, 6
- Pentose and glucuronate interconversions: 3, 4
- Drug metabolism - cytochrome P450: 3, 6
- Aminobenzoate degradation: 3, 4
- Nitrotoluene degradation: 3, 3
- Streptomycin biosynthesis: 3, 4
- Butanoate metabolism: 3, 2
- Steroid degradation: 3, 3
- Biotin metabolism: 3, 3
- fatty acid beta-oxidation II (peroxisome): 3, 2
- D-Alanine metabolism: 2, 5
- Styrene degradation: 2, 3
- Ascorbate and aldarate metabolism: 2, 3
- Lipopolysaccharide biosynthesis: 2, 2
- Biosynthesis of ansamycins: 2, 3
- Naphthalene degradation: 2, 6
- Taurine and hypotaurine metabolism: 2, 2
- Carbon fixation in photosynthetic organisms: 2, 2
- Arachidonic acid metabolism: 2, 1
- Fluorobenzoate degradation: 2, 1
- Toluene degradation: 2, 1
- Biosynthesis of siderophore group nonribosomal peptides: 2, 3
- Aminoacyl-tRNA biosynthesis: 2, 3
- Butirosin and neomycin biosynthesis: 2, 2
- Xylene degradation: 1, 1
- pyruvate fermentation to acetate and lactate I: 1, 11
- Carbon fixation pathways in prokaryotes: 1, 1
- glycerol degradation V: 1, 2
- Caprolactam degradation: 1, 2
- Retinol metabolism: 1, 6
- methanol oxidation to carbon dioxide: 1, 2
- Synthesis and degradation of ketone bodies: 1, 1
- C5-Branched dibasic acid metabolism: 1, 2
- molybdenum cofactor biosynthesis: 1, 5
- Biosynthesis of unsaturated fatty acids: 1, 5
- enterobacterial common antigen biosynthesis: 1, 2
- superpathway of cytosolic glycolysis (plants), pyruvate dehydrogenase and TCA cycle: 1, 6
- superpathway of seleno-compound metabolism: 1, 1
- N-Glycan biosynthesis: 1, 5
- cyanate degradation: 1, 2
- trehalose degradation I (low osmolarity): 1, 2
- Phenylpropanoid biosynthesis: 1, 3
- Carotenoid biosynthesis: 1, 1
- unsaturated, even numbered fatty acid beta-oxidation: 1, 1
- beta-alanine biosynthesis II: 1, 1
- Lysine degradation: 1, 1
- Lipoic acid metabolism: 1, 1
- Puromycin biosynthesis: 1, 1
- Ether lipid metabolism: 1, 1
- nitrite-dependent anaerobic methane oxidation: 1, 0
- L-lysine biosynthesis I: 1, 0
- nitrogen fixation II (flavodoxin): 1, 0
- iron reduction and absorption: 1, 0
- nitrate reduction II (assimilatory): 1, 0

Biomass reaction Biomass Reaction: 0.4 Protein biosynthesis + 0.15 RNA transcription + 0.05 DNA replication + 0.05 Lipid + 0.2 Cofactor Pool + 20 H2O + 20 ATP => Biomass + 20 ADP + 20 Phosphate